Aminobenzoate degradation - Clostridium botulinum A Hall
KEGG pathway cbh00627
Organism: Clostridium botulinum A Hall (Prokaryotes > Bacteria > Clostridia > Clostridium)
Derived from the reference map by orthology, which does not show that the pathway is active here.
Only part of this genome's gene assignments is listed here.
Class: Metabolism > Xenobiotics biodegradation and metabolism

Reactions:
  3-Hydroxy-5-oxohexanoate => 3-Hydroxy-5-oxohexanoyl-CoA. 3-Hydroxy-5-oxohexanoate + Acetyl-CoA <=> 3-Hydroxy-5-oxohexanoyl-CoA + Acetate (R07832, EC 2.8.3.8). Catalysed by acetate CoA/acetoacetate CoA-transferase alpha subunit: CLC_2723; acetate CoA/acetoacetate CoA-transferase beta subunit: CLC_2724.
